Path2Models BMID000000142525: Primary bile acid biosynthesis
Organism: Listeria monocytogenes ATCC 19117
2 reactions and 1 gene.
The model assigns no subsystems; reactions are grouped by the KEGG pathway of their KEGG reaction, so a group may be only a fragment of its pathway. Arrows are two-way because the pipeline did not curate directions.

reaction | equation | compartment | EC | gene rule | PMID
Glycocholate amidohydrolase | glycocholate + H2O ⇌ glycine + cholate | intracellular | 3.5.1.24 | LMOATCC19117_2087 | -
Taurocholate amidohydrolase | H2O + Taurocholate ⇌ taurine + cholate | intracellular | 3.5.1.24 | LMOATCC19117_2087 | -